One subsystem of Path2Models BMID000000141947, a genome-scale metabolic model of Nocardiopsis dassonvillei (strain ATCC 23218 / DSM 43111 / IMRU 509 / JCM 7437 / NCTC 10488): 34 reactions and 40 genes.
The model assigns no subsystems; reactions are grouped by the KEGG pathway of their KEGG reaction, so a group may be only a fragment of its pathway. Arrows are two-way because the pipeline did not curate directions.

1. R08050, EC 1.14.11.-
   2-oxoglutarate + ectoine zwitterion + dioxygen ⇌ 5-hydroxyectoine + CO(2) + succinate(2-)  (intracellular)
   Genes: Ndas_0138

2. glycine:lipoylprotein oxidoreductase (decarboxylating and acceptor-aminomethylating), EC 1.4.4.2
   CO(2) + S(8)-aminomethyldihydrolipoylprotein ⇌ glycine + lipoylprotein  (intracellular)
   Genes: Ndas_1473

3. L-Allothreonine acetaldehyde-lyase, EC 4.1.2.48, 4.1.2.49, 4.1.2.5
   glycine + acetaldehyde ⇌ L-allothreonine zwitterion  (intracellular)
   Genes: Ndas_3647

4. sarcosine:oxygen oxidoreductase (demethylating), EC 1.5.3.1
   H2O + sarcosine + dioxygen ⇌ hydrogen peroxide + glycine + formaldehyde  (intracellular)
   Genes: Ndas_3520

5. sarcosine:electron-transfer flavoprotein oxidoreductase (demethylating), EC 1.5.8.3
   H2O + Electron-transferring flavoprotein + sarcosine ⇌ a reduced electron-transfer flavoprotein + glycine + formaldehyde  (intracellular)
   Genes: Ndas_3520

6. 5,10-Methylenetetrahydrofolate:glycine hydroxymethyltransferase, EC 2.1.2.1
   (6R)-5,10-methylenetetrahydrofolate + H2O + glycine ⇌ L-serine + (6S)-5,6,7,8-tetrahydrofolate  (intracellular)
   Genes: Ndas_0424 or Ndas_0426

7. L-serine hydro-lyase (adding homocysteine; L-cystathionine-forming), EC 4.2.1.22
   H2O + L-cystathionine dizwitterion ⇌ homocysteine zwitterion + L-serine  (intracellular)
   Genes: Ndas_0083

8. Trimethylaminoacetate:L-homosysteine S-methyltransferase, EC 2.1.1.5
   homocysteine zwitterion + betaine ⇌ N,N-dimethylglycine zwitterion + L-methionine zwitterion  (intracellular)
   Genes: Ndas_0802 or Ndas_0891 or Ndas_1549

9. O-phospho-L-serine phosphohydrolase, EC 3.1.3.2, 3.1.3.26, 3.1.3.3, 3.1.3.8
   H2O + O-phospho-L-serine ⇌ L-serine + phosphate  (intracellular)
   Genes: Ndas_5336

10. L-serine ammonia-lyase, EC 4.2.1.13, 4.3.1.15, 4.3.1.17, 4.3.1.19
   NH4(+) + pyruvate ⇌ L-serine  (intracellular)
   Genes: Ndas_0423 or Ndas_1852 or Ndas_2436

11. CDP-diacylglycerol:L-serine 3-phosphatidyltransferase, EC 2.7.8.8
   H(+) + CMP + 3-sn-phosphatidyl-L-serine ⇌ a CDP-diacylglycerol + L-serine  (intracellular)
   Genes: Ndas_2826

12. L-serine hydro-lyase [adding 1-C-(indol-3-yl)glycerol 3-phosphate; L-tryptophan and glyceraldehyde-3-phosphate-forming], EC 4.2.1.20
   H2O + D-glyceraldehyde 3-phosphate + L-tryptophan zwitterion ⇌ L-serine + (1S,2R)-1-C-(indol-3-yl)glycerol 3-phosphate(2-)  (intracellular)
   Genes: Ndas_3173 or Ndas_3174

13. L-serine hydro-lyase (adding hydrogen sulfide, L-cysteine-forming), EC 4.2.1.22, 4.4.1.1
   H2O + L-cysteine zwitterion ⇌ H(+) + L-serine + hydrogen sulfide  (intracellular)
   Genes: Ndas_0083

14. L-Serine:glyoxylate aminotransferase, EC 2.6.1.45
   L-serine + glyoxylate ⇌ glycine + 3-hydroxypyruvate  (intracellular)
   Genes: Ndas_0424

15. L-threonine acetaldehyde-lyase (glycine-forming), EC 4.1.2.48, 4.1.2.5
   glycine + acetaldehyde ⇌ L-threonine zwitterion  (intracellular)
   Genes: Ndas_3647

16. L-threonine ammonia-lyase (2-oxobutanoate-forming), EC 4.3.1.19
   NH4(+) + 2-oxobutanoate ⇌ L-threonine zwitterion  (intracellular)
   Genes: Ndas_1852 or Ndas_2436

17. O-phospho-L-homoserine phosphate-lyase (adding water;L-threonine-forming), EC 4.2.3.1, 4.2.99.2
   O-phosphonato-L-homoserine(2-) + H2O ⇌ L-threonine zwitterion + phosphate  (intracellular)
   Genes: Ndas_0319 or Ndas_4205

18. S-aminomethyldihydrolipoylprotein:(6S)-tetrahydrofolate aminomethyltransferase (ammonia-forming), EC 2.1.2.10
   NH4(+) + dihydrolipoylprotein + (6R)-5,10-methylenetetrahydrofolate ⇌ (6S)-5,6,7,8-tetrahydrofolate + S(8)-aminomethyldihydrolipoylprotein  (intracellular)
   Genes: Ndas_0426 or Ndas_0424

19. dihydrolipoylprotein:NAD+ oxidoreductase, EC 1.8.1.4
   H(+) + NADH(2-) + lipoylprotein ⇌ dihydrolipoylprotein + NAD(+)  (intracellular)
   Genes: Ndas_0944 or Ndas_1855 or Ndas_3950 or Ndas_5367

20. p-cumic alcohol:NAD+ oxidoreductase, EC 1.2.1.3, 1.2.1.8
   H2O + betaine aldehyde + NAD(+) ⇌ 2 H(+) + NADH(2-) + betaine  (intracellular)
   Genes: Ndas_5405

21. p-Cumic alcohol:NADP+ oxidoreductase, EC 1.2.1.8
   H2O + betaine aldehyde + NADP(+) ⇌ 2 H(+) + betaine + NADPH  (intracellular)
   Genes: Ndas_5405

22. 3-Phospho-D-glycerate:NAD+ 2-oxidoreductase, EC 1.1.1.95
   H(+) + NADH(2-) + 3-phospho-hydroxypyruvate ⇌ 3-phospho-D-glycerate + NAD(+)  (intracellular)
   Genes: Ndas_0174

23. 2-Phospho-D-glycerate 2,3-phosphomutase, EC 5.4.2.1, 5.4.2.4
   3-phospho-D-glycerate ⇌ 2-phospho-D-glycerate  (intracellular)
   Genes: Ndas_2012 or Ndas_2609 or Ndas_3358 or Ndas_3483 or Ndas_4338

24. ATP:(R)-glycerate 3-phosphotransferase, EC 2.7.1.31
   H(+) + 3-phospho-D-glycerate + ADP ⇌ D-glycerate + ATP  (intracellular)
   Genes: Ndas_0956

25. L-Homoserine:NAD+ oxidoreductase, EC 1.1.1.3
   H(+) + NADH(2-) + L-aspartate 4-semialdehyde ⇌ L-homoserine zwitterion + NAD(+)  (intracellular)
   Genes: Ndas_0318

26. ATP:L-homoserine O-phosphotransferase, EC 2.7.1.39
   H(+) + O-phosphonato-L-homoserine(2-) + ADP ⇌ ATP + L-homoserine zwitterion  (intracellular)
   Genes: Ndas_0320

27. L-homoserine:NADP+ oxidoreductase, EC 1.1.1.3
   H(+) + L-aspartate 4-semialdehyde + NADPH ⇌ L-homoserine zwitterion + NADP(+)  (intracellular)
   Genes: Ndas_0318

28. L-Aspartate-4-semialdehyde:NADP+ oxidoreductase (phosphorylating), EC 1.2.1.11
   H(+) + 4-phosphonato-L-aspartic acid(2-) + NADPH ⇌ L-aspartate 4-semialdehyde + NADP(+) + phosphate  (intracellular)
   Genes: Ndas_4812

29. L-2,4-diaminobutyrate:2-oxoglutarate 4-aminotransferase, EC 2.6.1.-, 2.6.1.76
   2-oxoglutarate + L-2,4-diazaniumylbutyrate ⇌ L-aspartate 4-semialdehyde + L-glutamate  (intracellular)
   Genes: Ndas_5213

30. 3-Phosphoserine:2-oxoglutarate aminotransferase, EC 2.6.1.52
   2-oxoglutarate + O-phospho-L-serine ⇌ 3-phospho-hydroxypyruvate + L-glutamate  (intracellular)
   Genes: Ndas_4171

31. L-2,4-diaminobutanoate carboxy-lyase, EC 4.1.1.86
   H(+) + L-2,4-diazaniumylbutyrate ⇌ CO(2) + propane-1,3-diamine  (intracellular)
   Genes: Ndas_1074

32. Ectoine hydro-lyase, EC 4.2.1.108
   H2O + ectoine zwitterion ⇌ N(4)-acetyl-L-2,4-diaminobutyric acid zwitterion  (intracellular)
   Genes: Ndas_5214

33. L-2,4-diaminobutyrate acetyltransferase, EC 2.3.1.178
   H(+) + CoA + N(4)-acetyl-L-2,4-diaminobutyric acid zwitterion ⇌ acetyl-CoA(4-) + L-2,4-diazaniumylbutyrate  (intracellular)
   Genes: Ndas_5212

34. ATP:L-aspartate 4-phosphotransferase, EC 2.7.2.4
   ATP + L-aspartate(1-) ⇌ 4-phosphonato-L-aspartic acid(2-) + ADP  (intracellular)
   Genes: Ndas_4813

Genes: Ndas_2012, Ndas_2609, Ndas_3358, Ndas_3483, Ndas_4338, Ndas_0138, Ndas_5214, Ndas_5212, Ndas_5213, Ndas_5405, Ndas_0956, Ndas_0174, Ndas_0083, Ndas_3647, Ndas_4813, Ndas_4171, Ndas_3520, Ndas_5336, Ndas_0424, Ndas_0426, Ndas_1852, Ndas_2436, Ndas_0319, Ndas_4205, Ndas_4812, Ndas_0423, Ndas_0320, Ndas_1473, Ndas_0318, Ndas_0944, Ndas_1855, Ndas_3950, Ndas_5367, Ndas_2826, Ndas_3173, Ndas_3174, Ndas_1074, Ndas_0802, Ndas_0891, Ndas_1549

Subsystem: Glycine, serine and threonine metabolism